Path2Models BMID000000140566: Carbon fixation pathways in prokaryotes
Organism: Bos taurus
27 reactions and 72 genes.
The model assigns no subsystems; reactions are grouped by the KEGG pathway of their KEGG reaction, so a group may be only a fragment of its pathway. Arrows are two-way because the pipeline did not curate directions.

1. Succinate:CoA ligase (ADP-forming), EC 6.2.1.4, 6.2.1.5
   ADP + phosphate + succinyl-CoA(5-) ⇌ CoA + succinate(2-) + ATP  (intracellular)
   Genes: SUCLG1 or SUCLA2 or SUCLG2

2. Succinate:(acceptor) oxidoreductase, EC 1.3.5.1, 1.3.99.1
   H(+) + succinate(2-) + FAD ⇌ H(+) + FADH2 + fumarate(2-)  (intracellular)
   Genes: SDHA or SDHD or SDHB or SDHC

3. (S)-malate hydro-lyase (fumarate-forming), EC 4.2.1.2
   H2O + fumarate(2-) ⇌ (S)-malate  (intracellular)
   Genes: FH or MetaCyc_520260_MONOMER

4. (S)-malate:NAD+ oxidoreductase, EC 1.1.1.299, 1.1.1.37, 1.1.1.38
   H(+) + NADH(2-) + oxaloacetate ⇌ NAD(+) + (S)-malate  (intracellular)
   Genes: MDH2 or MDH1 or MetaCyc_281306_MONOMER or MetaCyc_535182_MONOMER

5. (S)-3-Hydroxybutanoyl-CoA:NAD+ oxidoreductase, EC 1.1.1.157, 1.1.1.211, 1.1.1.35
   H(+) + NADH(2-) + acetoacetyl-CoA(4-) ⇌ (S)-3-hydroxybutanoyl-CoA(4-) + NAD(+)  (intracellular)
   Genes: EHHADH or HADH

6. (S)-3-Hydroxybutanoyl-CoA hydro-lyase, EC 4.2.1.-, 4.2.1.116, 4.2.1.17, 4.2.1.55
   H2O + crotonoyl-CoA(4-) ⇌ (S)-3-hydroxybutanoyl-CoA(4-)  (intracellular)
   Genes: ECHS1 or HADHA or EHHADH

7. 5-methyltetrahydrofolate:NAD+ oxidoreductase, EC 1.5.1.20
   H(+) + NADH(2-) + (6R)-5,10-methylenetetrahydrofolate ⇌ 5-methyltetrahydrofolate(2-) + NAD(+)  (intracellular)
   Genes: MTHFR or MetaCyc_497032_MONOMER

8. isocitrate hydro-lyase (cis-aconitate-forming), EC 4.2.1.3
   H2O + cis-aconitate(3-) ⇌ isocitrate(3-)  (intracellular)
   Genes: ACO2 or ACO1

9. Isocitrate:NADP+ oxidoreductase (decarboxylating), EC 1.1.1.42
   CO(2) + 2-oxoglutarate + NADPH ⇌ NADP(+) + isocitrate(3-)  (intracellular)
   Genes: IDH1 or IDH2 or IDH3A or IDH3B or IDH3G

10. 3-oxopropanoate:NADP+ oxidoreductase (CoA-malonylating), EC 1.2.1.-, 1.2.1.18, 1.2.1.75
   H(+) + malonyl-CoA(5-) + NADPH ⇌ CoA + 3-oxopropanoate + NADP(+)  (intracellular)
   Genes: ALDH6A1

11. 5,10-methylenetetrahydrofolate:NADP+ oxidoreductase, EC 1.5.1.5
   (6R)-5,10-methylenetetrahydrofolate + NADP(+) ⇌ (6R)-5,10-methenyltetrahydrofolate + NADPH  (intracellular)
   Genes: MTHFD1 or MTHFD2 or MTHFD2L or MetaCyc_536269_MONOMER or MetaCyc_517539_MONOMER or MetaCyc_534296_MONOMER or MetaCyc_534382_MONOMER

12. 5,10-Methenyltetrahydrofolate 5-hydrolase (decyclizing), EC 3.5.4.9, 6.3.4.3
   H2O + (6R)-5,10-methenyltetrahydrofolate ⇌ H(+) + 10-formyltetrahydrofolate(2-)  (intracellular)
   Genes: MTHFD2 or MTHFD1 or MTHFD2L or MetaCyc_517539_MONOMER or MetaCyc_534296_MONOMER

13. Formate:tetrahydrofolate ligase (ADP-forming), EC 3.5.4.9, 6.3.4.3
   ATP + formate + (6S)-5,6,7,8-tetrahydrofolate ⇌ 10-formyltetrahydrofolate(2-) + ADP + phosphate  (intracellular)
   Genes: MTHFD1L or MTHFD1 or GART or ATIC or MetaCyc_534296_MONOMER or MetaCyc_534382_MONOMER

14. citrate hydro-lyase (cis-aconitate-forming), EC 4.2.1.3, 4.2.1.4
   H2O + cis-aconitate(3-) ⇌ citrate  (intracellular)
   Genes: ACO2 or ACO1 or MetaCyc_512995_MONOMER or MetaCyc_280976_MONOMER

15. acetyl-CoA:oxaloacetate C-acetyltransferase [(pro-S)-carboxymethyl-forming, ADP-phosphorylating], EC 2.3.3.8, 4.1.3.6
   CoA + citrate + ATP ⇌ acetyl-CoA(4-) + oxaloacetate + ADP + phosphate  (intracellular)
   Genes: ACLY or CS or MetaCyc_511135_MONOMER

16. Acetate:CoA ligase (AMP-forming), EC 6.2.1.1
   diphosphate(3-) + AMP + acetyl-CoA(4-) ⇌ CoA + acetate + ATP  (intracellular)
   Genes: ACSS1 or ACSS2 or MetaCyc_506459_MONOMER or MetaCyc_282873_MONOMER

17. Acetyl-CoA:acetyl-CoA C-acetyltransferase, EC 2.3.1.16, 2.3.1.9
   CoA + acetoacetyl-CoA(4-) ⇌ 2 acetyl-CoA(4-)  (intracellular)
   Genes: ACAT1 or ACAT2

18. Acetyl-CoA:carbon-dioxide ligase (ADP-forming), EC 6.4.1.2
   H(+) + malonyl-CoA(5-) + ADP + phosphate ⇌ acetyl-CoA(4-) + ATP + bicarbonate  (intracellular)
   Genes: ACACA or ACACB

19. Pyruvate:carbon-dioxide ligase (ADP-forming), EC 6.4.1.1
   pyruvate + ATP + bicarbonate ⇌ H(+) + oxaloacetate + ADP + phosphate  (intracellular)
   Genes: PC or MetaCyc_338471_MONOMER

20. phosphate:oxaloacetate carboxy-lyase (adding phosphate;phosphoenolpyruvate-forming), EC 4.1.1.31
   H(+) + oxaloacetate + phosphate ⇌ CO(2) + H2O + phosphoenolpyruvate  (intracellular)
   Genes: PCK1 or PCK2

21. pyruvate:ferredoxin 2-oxidoreductase (CoA-acetylating), EC 1.2.7.-, 1.2.7.1
   H(+) + CO(2) + reduced ferredoxin + acetyl-CoA(4-) ⇌ CoA + oxidized ferredoxin + pyruvate  (intracellular)
   Genes: PDHA1 or DLAT or PDHX or DLD or PDHB or PDHA2

22. 2-oxoglutarate:ferredoxin oxidoreductase (decarboxylating), EC 1.2.7.3
   2 H(+) + CO(2) + 2 reduced ferredoxin + succinyl-CoA(5-) ⇌ CoA + 2 oxidized ferredoxin + 2-oxoglutarate  (intracellular)
   Genes: DLST or OGDHL or DLD or OGDH

23. ATP:pyruvate,water phosphotransferase, EC 2.7.9.2
   H2O + pyruvate + ATP ⇌ 2 H(+) + AMP + phosphoenolpyruvate + phosphate  (intracellular)
   Genes: PKM or PKLR

24. Propanoyl-CoA:carbon-dioxide ligase (ADP-forming), EC 6.4.1.3
   H(+) + (S)-methylmalonyl-CoA(5-) + ADP + phosphate ⇌ ATP + bicarbonate + propionyl-CoA(4-)  (intracellular)
   Genes: PCCB or PCCA

25. (R)-Methylmalonyl-CoA CoA-carbonylmutase, EC 5.4.99.2
   succinyl-CoA(5-) ⇌ (R)-methylmalonyl-CoA(5-)  (intracellular)
   Genes: MMUT

26. Methylmalonyl-CoA epimerase, EC 5.1.99.1
   (R)-methylmalonyl-CoA(5-) ⇌ (S)-methylmalonyl-CoA(5-)  (intracellular)
   Genes: MCEE

27. 3-Hydroxypropionyl-CoA hydro-lyase, EC 4.2.1.116, 4.2.1.17
   H2O + acryloyl-CoA(4-) ⇌ 3-hydroxypropanoyl-CoA(4-)  (intracellular)
   Genes: ECHS1 or HADHA or EHHADH or MetaCyc_518852_MONOMER or MetaCyc_281748_MONOMER or MetaCyc_281810_MONOMER

Genes: ACSS1, ACSS2, MetaCyc_506459_MONOMER, MetaCyc_282873_MONOMER, SUCLG1, SUCLA2, SUCLG2, ACLY, CS, MetaCyc_511135_MONOMER, FH, MetaCyc_520260_MONOMER, ACO2, ACO1, MetaCyc_512995_MONOMER, MetaCyc_280976_MONOMER, MDH2, MDH1, MetaCyc_281306_MONOMER, MetaCyc_535182_MONOMER, PC, MetaCyc_338471_MONOMER, EHHADH, HADH, ECHS1, HADHA, ACAT1, ACAT2, MMUT, MCEE, PCCB, PCCA, MetaCyc_518852_MONOMER, MetaCyc_281748_MONOMER, MetaCyc_281810_MONOMER, IDH1, IDH2, IDH3A, IDH3B, IDH3G, ACACA, ACACB, ALDH6A1, MTHFR, MetaCyc_497032_MONOMER, MTHFD2, MTHFD1, MTHFD2L, MetaCyc_517539_MONOMER, MetaCyc_534296_MONOMER, MetaCyc_536269_MONOMER, MetaCyc_534382_MONOMER, MTHFD1L, GART, ATIC, PDHA1, DLAT, PDHX, DLD, PDHB, PDHA2, PCK1, PCK2, PKM, PKLR, DLST, OGDHL, OGDH, SDHA, SDHD, SDHB, SDHC